genome-scale metabolic model for Pseudomonas aeruginosa PAO1 (medeirosfilho1/Integration-paeruginosa): Transport across OM (part 5 of 7)
Organism: Pseudomonas aeruginosa PAO1
442 reactions and 32 genes.

237. Pseudomonas aeruginosa O5 lipopolysaccharide export via shuttle (periplasm to extracellular space)||modified Lipid A|GlcNI-C2-C12:0|GlcNI-C3-C10:0|GlcNII-C2prime-C12:0|GlcNII-C3prime-C10:0|GlcNII-C1prime-AraN[p]
   Pseudomonas aeruginosa LPS common antigen||modified Lipid A|GlcNI-C2-C12:0|GlcNI-C3-C10:0|GlcNII-C2prime-C12:0|GlcNII-C3prime-C10:0|GlcNII-C1prime-AraN [periplasm] => Pseudomonas aeruginosa O5 lipopolysaccharide||modified Lipid A|GlcNI-C2-C12:0|GlcNI-C3-C10:0|GlcNII-C2prime-C12:0|GlcNII-C3prime-C10:0|GlcNII-C1prime-AraN [extracellular]
   Genes: ostA and PA3988
   Note: PROTEIN_ASSOCIATION: OstA and PA3988
PROTEIN_CLASS: null
SOURCE: Curation
DGR: null
DGR_ERROR: null
KEGG: null
METACYC: null
BIGG: null
IMO1056: null
KEGG_PATHWAY: null
METACYC_PATHWAY: null
MODELSEED_PATHWAY: null
REFERENCES: null

238. Pseudomonas aeruginosa O5 lipopolysaccharide export via shuttle (periplasm to extracellular space)||modified Lipid A|GlcNI-C2-C12:0-secondary-C12:0|GlcNI-C3-C10:0|GlcNII-C2prime-C12:0|GlcNII-C3prime-C10:0|GlcNI-C1-AraN GlcNII-C1prime-AraN[p]
   Pseudomonas aeruginosa LPS common antigen||modified Lipid A|GlcNI-C2-C12:0-secondary-C12:0|GlcNI-C3-C10:0|GlcNII-C2prime-C12:0|GlcNII-C3prime-C10:0|GlcNI-C1-AraN GlcNII-C1prime-AraN [periplasm] => Pseudomonas aeruginosa O5 lipopolysaccharide||modified Lipid A|GlcNI-C2-C12:0-secondary-C12:0|GlcNI-C3-C10:0|GlcNII-C2prime-C12:0|GlcNII-C3prime-C10:0|GlcNI-C1-AraN GlcNII-C1prime-AraN [extracellular]
   Genes: ostA and PA3988
   Note: PROTEIN_ASSOCIATION: OstA and PA3988
PROTEIN_CLASS: null
SOURCE: Curation
DGR: null
DGR_ERROR: null
KEGG: null
METACYC: null
BIGG: null
IMO1056: null
KEGG_PATHWAY: null
METACYC_PATHWAY: null
MODELSEED_PATHWAY: null
REFERENCES: null

239. Pseudomonas aeruginosa O5 lipopolysaccharide export via shuttle (periplasm to extracellular space)||modified Lipid A|GlcNI-C2-C12:0-secondary-C12:0(2-OH)|GlcNI-C3-C10:0|GlcNII-C2prime-C12:0|GlcNII-C3prime-C10:0|no AraN[e]
   Pseudomonas aeruginosa LPS common antigen||modified Lipid A|GlcNI-C2-C12:0-secondary-C12:0(2-OH)|GlcNI-C3-C10:0|GlcNII-C2prime-C12:0|GlcNII-C3prime-C10:0|no AraN [periplasm] => Pseudomonas aeruginosa O5 lipopolysaccharide||modified Lipid A|GlcNI-C2-C12:0-secondary-C12:0(2-OH)|GlcNI-C3-C10:0|GlcNII-C2prime-C12:0|GlcNII-C3prime-C10:0|no AraN [extracellular]
   Genes: ostA and PA3988
   Note: PROTEIN_ASSOCIATION: OstA and PA3988
PROTEIN_CLASS: null
SOURCE: Curation
DGR: null
DGR_ERROR: null
KEGG: null
METACYC: null
BIGG: null
IMO1056: null
KEGG_PATHWAY: null
METACYC_PATHWAY: null
MODELSEED_PATHWAY: null
REFERENCES: null

240. Pseudomonas aeruginosa O5 lipopolysaccharide export via shuttle (periplasm to extracellular space)||modified Lipid A|GlcNI-C2-C12:0-secondary-C12:0(2-OH)|GlcNI-C3-C10:0|GlcNII-C2prime-C12:0-secondary-C12:0(2-OH)|GlcNII-C3prime-C10:0|GlcNII-C1prime-AraN[e]
   Pseudomonas aeruginosa LPS common antigen||modified Lipid A|GlcNI-C2-C12:0-secondary-C12:0(2-OH)|GlcNI-C3-C10:0|GlcNII-C2prime-C12:0-secondary-C12:0(2-OH)|GlcNII-C3prime-C10:0|GlcNII-C1prime-AraN [periplasm] => Pseudomonas aeruginosa O5 lipopolysaccharide||modified Lipid A|GlcNI-C2-C12:0-secondary-C12:0(2-OH)|GlcNI-C3-C10:0|GlcNII-C2prime-C12:0-secondary-C12:0(2-OH)|GlcNII-C3prime-C10:0|GlcNII-C1prime-AraN [extracellular]
   Genes: ostA and PA3988
   Note: PROTEIN_ASSOCIATION: OstA and PA3988
PROTEIN_CLASS: null
SOURCE: Curation
DGR: null
DGR_ERROR: null
KEGG: null
METACYC: null
BIGG: null
IMO1056: null
KEGG_PATHWAY: null
METACYC_PATHWAY: null
MODELSEED_PATHWAY: null
REFERENCES: null

241. Pseudomonas aeruginosa O5 lipopolysaccharide export via shuttle (periplasm to extracellular space)||modified Lipid A|GlcNI-C2-C12:0-secondary-C12:0(2-OH)|GlcNI-C3-C10:0|GlcNII-C2prime-C12:0-secondary-C12:0(2-OH)|GlcNII-C3prime-C10:0|no AraN[p]
   Pseudomonas aeruginosa LPS common antigen||modified Lipid A|GlcNI-C2-C12:0-secondary-C12:0(2-OH)|GlcNI-C3-C10:0|GlcNII-C2prime-C12:0-secondary-C12:0(2-OH)|GlcNII-C3prime-C10:0|no AraN [periplasm] => Pseudomonas aeruginosa O5 lipopolysaccharide||modified Lipid A|GlcNI-C2-C12:0-secondary-C12:0(2-OH)|GlcNI-C3-C10:0|GlcNII-C2prime-C12:0-secondary-C12:0(2-OH)|GlcNII-C3prime-C10:0|no AraN [extracellular]
   Genes: ostA and PA3988
   Note: PROTEIN_ASSOCIATION: OstA and PA3988
PROTEIN_CLASS: null
SOURCE: Curation
DGR: null
DGR_ERROR: null
KEGG: null
METACYC: null
BIGG: null
IMO1056: null
KEGG_PATHWAY: null
METACYC_PATHWAY: null
MODELSEED_PATHWAY: null
REFERENCES: null

242. Pseudomonas aeruginosa O5 lipopolysaccharide export via shuttle (periplasm to extracellular space)||modified Lipid A|GlcNI-C2-C12:0-secondary-C12:0|GlcNI-C3-C10:0|GlcNII-C2prime-C12:0|GlcNII-C3prime-C10:0|GlcNII-C1prime-AraN[e]
   Pseudomonas aeruginosa LPS common antigen||modified Lipid A|GlcNI-C2-C12:0-secondary-C12:0|GlcNI-C3-C10:0|GlcNII-C2prime-C12:0|GlcNII-C3prime-C10:0|GlcNII-C1prime-AraN [periplasm] => Pseudomonas aeruginosa O5 lipopolysaccharide||modified Lipid A|GlcNI-C2-C12:0-secondary-C12:0|GlcNI-C3-C10:0|GlcNII-C2prime-C12:0|GlcNII-C3prime-C10:0|GlcNII-C1prime-AraN [extracellular]
   Genes: ostA and PA3988
   Note: PROTEIN_ASSOCIATION: OstA and PA3988
PROTEIN_CLASS: null
SOURCE: Curation
DGR: null
DGR_ERROR: null
KEGG: null
METACYC: null
BIGG: null
IMO1056: null
KEGG_PATHWAY: null
METACYC_PATHWAY: null
MODELSEED_PATHWAY: null
REFERENCES: null

243. Pseudomonas aeruginosa O5 lipopolysaccharide export via shuttle (periplasm to extracellular space)||modified Lipid A|GlcNI-C2-C12:0-secondary-C12:0(2-OH)|GlcNI-C3-C10:0|GlcNII-C2prime-C12:0-secondary-C12:0(2-OH)|GlcNII-C3prime-C10:0|GlcNI-C1-AraN GlcNII-C1prime-AraN[e]
   Pseudomonas aeruginosa LPS common antigen||modified Lipid A|GlcNI-C2-C12:0-secondary-C12:0(2-OH)|GlcNI-C3-C10:0|GlcNII-C2prime-C12:0-secondary-C12:0(2-OH)|GlcNII-C3prime-C10:0|GlcNI-C1-AraN GlcNII-C1prime-AraN [periplasm] => Pseudomonas aeruginosa O5 lipopolysaccharide||modified Lipid A|GlcNI-C2-C12:0-secondary-C12:0(2-OH)|GlcNI-C3-C10:0|GlcNII-C2prime-C12:0-secondary-C12:0(2-OH)|GlcNII-C3prime-C10:0|GlcNI-C1-AraN GlcNII-C1prime-AraN [extracellular]
   Genes: ostA and PA3988
   Note: PROTEIN_ASSOCIATION: OstA and PA3988
PROTEIN_CLASS: null
SOURCE: Curation
DGR: null
DGR_ERROR: null
KEGG: null
METACYC: null
BIGG: null
IMO1056: null
KEGG_PATHWAY: null
METACYC_PATHWAY: null
MODELSEED_PATHWAY: null
REFERENCES: null

244. Pseudomonas aeruginosa O5 lipopolysaccharide export via shuttle (periplasm to extracellular space)||modified Lipid A|GlcNI-C2-C12:0|GlcNI-C3-C10:0|GlcNII-C2prime-C12:0-secondary-C12:0|GlcNII-C3prime-C10:0|GlcNII-C1prime-AraN[e]
   Pseudomonas aeruginosa LPS common antigen||modified Lipid A|GlcNI-C2-C12:0|GlcNI-C3-C10:0|GlcNII-C2prime-C12:0-secondary-C12:0|GlcNII-C3prime-C10:0|GlcNII-C1prime-AraN [periplasm] => Pseudomonas aeruginosa O5 lipopolysaccharide||modified Lipid A|GlcNI-C2-C12:0|GlcNI-C3-C10:0|GlcNII-C2prime-C12:0-secondary-C12:0|GlcNII-C3prime-C10:0|GlcNII-C1prime-AraN [extracellular]
   Genes: ostA and PA3988
   Note: PROTEIN_ASSOCIATION: OstA and PA3988
PROTEIN_CLASS: null
SOURCE: Curation
DGR: null
DGR_ERROR: null
KEGG: null
METACYC: null
BIGG: null
IMO1056: null
KEGG_PATHWAY: null
METACYC_PATHWAY: null
MODELSEED_PATHWAY: null
REFERENCES: null

245. Pseudomonas aeruginosa O5 lipopolysaccharide export via shuttle (periplasm to extracellular space)||modified Lipid A|GlcNI-C2-C12:0-secondary-C12:0|GlcNI-C3-C10:0|GlcNII-C2prime-C12:0-secondary-C12:0(2-OH)|GlcNII-C3prime-C10:0|GlcNI-C1-AraN GlcNII-C1prime-AraN[p]
   Pseudomonas aeruginosa LPS common antigen||modified Lipid A|GlcNI-C2-C12:0-secondary-C12:0|GlcNI-C3-C10:0|GlcNII-C2prime-C12:0-secondary-C12:0(2-OH)|GlcNII-C3prime-C10:0|GlcNI-C1-AraN GlcNII-C1prime-AraN [periplasm] => Pseudomonas aeruginosa O5 lipopolysaccharide||modified Lipid A|GlcNI-C2-C12:0-secondary-C12:0|GlcNI-C3-C10:0|GlcNII-C2prime-C12:0-secondary-C12:0(2-OH)|GlcNII-C3prime-C10:0|GlcNI-C1-AraN GlcNII-C1prime-AraN [extracellular]
   Genes: ostA and PA3988
   Note: PROTEIN_ASSOCIATION: OstA and PA3988
PROTEIN_CLASS: null
SOURCE: Curation
DGR: null
DGR_ERROR: null
KEGG: null
METACYC: null
BIGG: null
IMO1056: null
KEGG_PATHWAY: null
METACYC_PATHWAY: null
MODELSEED_PATHWAY: null
REFERENCES: null

246. Pseudomonas aeruginosa O5 lipopolysaccharide export via shuttle (periplasm to extracellular space)||modified Lipid A|GlcNI-C2-C12:0-secondary-C12:0|GlcNI-C3-C10:0|GlcNII-C2prime-C12:0-secondary-C12:0|GlcNII-C3prime-C10:0|GlcNI-C1-AraN GlcNII-C1prime-AraN[p]
   Pseudomonas aeruginosa LPS common antigen||modified Lipid A|GlcNI-C2-C12:0-secondary-C12:0|GlcNI-C3-C10:0|GlcNII-C2prime-C12:0-secondary-C12:0|GlcNII-C3prime-C10:0|GlcNI-C1-AraN GlcNII-C1prime-AraN [periplasm] => Pseudomonas aeruginosa O5 lipopolysaccharide||modified Lipid A|GlcNI-C2-C12:0-secondary-C12:0|GlcNI-C3-C10:0|GlcNII-C2prime-C12:0-secondary-C12:0|GlcNII-C3prime-C10:0|GlcNI-C1-AraN GlcNII-C1prime-AraN [extracellular]
   Genes: ostA and PA3988
   Note: PROTEIN_ASSOCIATION: OstA and PA3988
PROTEIN_CLASS: null
SOURCE: Curation
DGR: null
DGR_ERROR: null
KEGG: null
METACYC: null
BIGG: null
IMO1056: null
KEGG_PATHWAY: null
METACYC_PATHWAY: null
MODELSEED_PATHWAY: null
REFERENCES: null

247. Pseudomonas aeruginosa O5 lipopolysaccharide export via shuttle (periplasm to extracellular space)||modified Lipid A|GlcNI-C2-C12:0-secondary-C12:0|GlcNI-C3-C10:0|GlcNII-C2prime-C12:0-secondary-C12:0(2-OH)|GlcNII-C3prime-C10:0|GlcNI-C1-AraN[p]
   Pseudomonas aeruginosa LPS common antigen||modified Lipid A|GlcNI-C2-C12:0-secondary-C12:0|GlcNI-C3-C10:0|GlcNII-C2prime-C12:0-secondary-C12:0(2-OH)|GlcNII-C3prime-C10:0|GlcNI-C1-AraN [periplasm] => Pseudomonas aeruginosa O5 lipopolysaccharide||modified Lipid A|GlcNI-C2-C12:0-secondary-C12:0|GlcNI-C3-C10:0|GlcNII-C2prime-C12:0-secondary-C12:0(2-OH)|GlcNII-C3prime-C10:0|GlcNI-C1-AraN [extracellular]
   Genes: ostA and PA3988
   Note: PROTEIN_ASSOCIATION: OstA and PA3988
PROTEIN_CLASS: null
SOURCE: Curation
DGR: null
DGR_ERROR: null
KEGG: null
METACYC: null
BIGG: null
IMO1056: null
KEGG_PATHWAY: null
METACYC_PATHWAY: null
MODELSEED_PATHWAY: null
REFERENCES: null

248. Pseudomonas aeruginosa O5 lipopolysaccharide export via shuttle (periplasm to extracellular space)||modified Lipid A|GlcNI-C2-C12:0-secondary-C12:0(2-OH)|GlcNI-C3-C10:0|GlcNII-C2prime-C12:0|GlcNII-C3prime-C10:0|GlcNI-C1-AraN[p]
   Pseudomonas aeruginosa LPS common antigen||modified Lipid A|GlcNI-C2-C12:0-secondary-C12:0(2-OH)|GlcNI-C3-C10:0|GlcNII-C2prime-C12:0|GlcNII-C3prime-C10:0|GlcNI-C1-AraN [periplasm] => Pseudomonas aeruginosa O5 lipopolysaccharide||modified Lipid A|GlcNI-C2-C12:0-secondary-C12:0(2-OH)|GlcNI-C3-C10:0|GlcNII-C2prime-C12:0|GlcNII-C3prime-C10:0|GlcNI-C1-AraN [extracellular]
   Genes: ostA and PA3988
   Note: PROTEIN_ASSOCIATION: OstA and PA3988
PROTEIN_CLASS: null
SOURCE: Curation
DGR: null
DGR_ERROR: null
KEGG: null
METACYC: null
BIGG: null
IMO1056: null
KEGG_PATHWAY: null
METACYC_PATHWAY: null
MODELSEED_PATHWAY: null
REFERENCES: null

249. Pseudomonas aeruginosa O5 lipopolysaccharide export via shuttle (periplasm to extracellular space)||modified Lipid A|GlcNI-C2-C12:0-secondary-C12:0|GlcNI-C3-C10:0|GlcNII-C2prime-C12:0-secondary-C12:0|GlcNII-C3prime-C10:0|no AraN[e]
   Pseudomonas aeruginosa LPS common antigen||modified Lipid A|GlcNI-C2-C12:0-secondary-C12:0|GlcNI-C3-C10:0|GlcNII-C2prime-C12:0-secondary-C12:0|GlcNII-C3prime-C10:0|no AraN [periplasm] => Pseudomonas aeruginosa O5 lipopolysaccharide||modified Lipid A|GlcNI-C2-C12:0-secondary-C12:0|GlcNI-C3-C10:0|GlcNII-C2prime-C12:0-secondary-C12:0|GlcNII-C3prime-C10:0|no AraN [extracellular]
   Genes: ostA and PA3988
   Note: PROTEIN_ASSOCIATION: OstA and PA3988
PROTEIN_CLASS: null
SOURCE: Curation
DGR: null
DGR_ERROR: null
KEGG: null
METACYC: null
BIGG: null
IMO1056: null
KEGG_PATHWAY: null
METACYC_PATHWAY: null
MODELSEED_PATHWAY: null
REFERENCES: null

250. Pseudomonas aeruginosa O5 lipopolysaccharide export via shuttle (periplasm to extracellular space)||modified Lipid A|GlcNI-C2-C12:0-secondary-C12:0(2-OH)|GlcNI-C3-C10:0|GlcNII-C2prime-C12:0-secondary-C12:0(2-OH)|GlcNII-C3prime-C10:0|GlcNI-C1-AraN[p]
   Pseudomonas aeruginosa LPS common antigen||modified Lipid A|GlcNI-C2-C12:0-secondary-C12:0(2-OH)|GlcNI-C3-C10:0|GlcNII-C2prime-C12:0-secondary-C12:0(2-OH)|GlcNII-C3prime-C10:0|GlcNI-C1-AraN [periplasm] => Pseudomonas aeruginosa O5 lipopolysaccharide||modified Lipid A|GlcNI-C2-C12:0-secondary-C12:0(2-OH)|GlcNI-C3-C10:0|GlcNII-C2prime-C12:0-secondary-C12:0(2-OH)|GlcNII-C3prime-C10:0|GlcNI-C1-AraN [extracellular]
   Genes: ostA and PA3988
   Note: PROTEIN_ASSOCIATION: OstA and PA3988
PROTEIN_CLASS: null
SOURCE: Curation
DGR: null
DGR_ERROR: null
KEGG: null
METACYC: null
BIGG: null
IMO1056: null
KEGG_PATHWAY: null
METACYC_PATHWAY: null
MODELSEED_PATHWAY: null
REFERENCES: null

251. Pseudomonas aeruginosa O5 lipopolysaccharide export via shuttle (periplasm to extracellular space)||modified Lipid A|GlcNI-C2-C12:0-secondary-C12:0|GlcNI-C3-C10:0|GlcNII-C2prime-C12:0-secondary-C12:0|GlcNII-C3prime-C10:0|GlcNI-C1-AraN[p]
   Pseudomonas aeruginosa LPS common antigen||modified Lipid A|GlcNI-C2-C12:0-secondary-C12:0|GlcNI-C3-C10:0|GlcNII-C2prime-C12:0-secondary-C12:0|GlcNII-C3prime-C10:0|GlcNI-C1-AraN [periplasm] => Pseudomonas aeruginosa O5 lipopolysaccharide||modified Lipid A|GlcNI-C2-C12:0-secondary-C12:0|GlcNI-C3-C10:0|GlcNII-C2prime-C12:0-secondary-C12:0|GlcNII-C3prime-C10:0|GlcNI-C1-AraN [extracellular]
   Genes: ostA and PA3988
   Note: PROTEIN_ASSOCIATION: OstA and PA3988
PROTEIN_CLASS: null
SOURCE: Curation
DGR: null
DGR_ERROR: null
KEGG: null
METACYC: null
BIGG: null
IMO1056: null
KEGG_PATHWAY: null
METACYC_PATHWAY: null
MODELSEED_PATHWAY: null
REFERENCES: null

252. Pseudomonas aeruginosa O5 lipopolysaccharide export via shuttle (periplasm to extracellular space)||modified Lipid A|GlcNI-C2-C12:0|GlcNI-C3-C10:0|GlcNII-C2prime-C12:0-secondary-C12:0|GlcNII-C3prime-C10:0|no AraN[p]
   Pseudomonas aeruginosa LPS common antigen||modified Lipid A|GlcNI-C2-C12:0|GlcNI-C3-C10:0|GlcNII-C2prime-C12:0-secondary-C12:0|GlcNII-C3prime-C10:0|no AraN [periplasm] => Pseudomonas aeruginosa O5 lipopolysaccharide||modified Lipid A|GlcNI-C2-C12:0|GlcNI-C3-C10:0|GlcNII-C2prime-C12:0-secondary-C12:0|GlcNII-C3prime-C10:0|no AraN [extracellular]
   Genes: ostA and PA3988
   Note: PROTEIN_ASSOCIATION: OstA and PA3988
PROTEIN_CLASS: null
SOURCE: Curation
DGR: null
DGR_ERROR: null
KEGG: null
METACYC: null
BIGG: null
IMO1056: null
KEGG_PATHWAY: null
METACYC_PATHWAY: null
MODELSEED_PATHWAY: null
REFERENCES: null

253. Pseudomonas aeruginosa O5 lipopolysaccharide export via shuttle (periplasm to extracellular space)||modified Lipid A|GlcNI-C2-C12:0|GlcNI-C3-C10:0|GlcNII-C2prime-C12:0-secondary-C12:0(2-OH)|GlcNII-C3prime-C10:0|GlcNI-C1-AraN GlcNII-C1prime-AraN[e]
   Pseudomonas aeruginosa LPS common antigen||modified Lipid A|GlcNI-C2-C12:0|GlcNI-C3-C10:0|GlcNII-C2prime-C12:0-secondary-C12:0(2-OH)|GlcNII-C3prime-C10:0|GlcNI-C1-AraN GlcNII-C1prime-AraN [periplasm] => Pseudomonas aeruginosa O5 lipopolysaccharide||modified Lipid A|GlcNI-C2-C12:0|GlcNI-C3-C10:0|GlcNII-C2prime-C12:0-secondary-C12:0(2-OH)|GlcNII-C3prime-C10:0|GlcNI-C1-AraN GlcNII-C1prime-AraN [extracellular]
   Genes: ostA and PA3988
   Note: PROTEIN_ASSOCIATION: OstA and PA3988
PROTEIN_CLASS: null
SOURCE: Curation
DGR: null
DGR_ERROR: null
KEGG: null
METACYC: null
BIGG: null
IMO1056: null
KEGG_PATHWAY: null
METACYC_PATHWAY: null
MODELSEED_PATHWAY: null
REFERENCES: null

254. Pseudomonas aeruginosa O5 lipopolysaccharide export via shuttle (periplasm to extracellular space)||modified Lipid A|GlcNI-C2-C12:0|GlcNI-C3-C10:0|GlcNII-C2prime-C12:0|GlcNII-C3prime-C10:0|GlcNI-C1-AraN GlcNII-C1prime-AraN[e]
   Pseudomonas aeruginosa LPS common antigen||modified Lipid A|GlcNI-C2-C12:0|GlcNI-C3-C10:0|GlcNII-C2prime-C12:0|GlcNII-C3prime-C10:0|GlcNI-C1-AraN GlcNII-C1prime-AraN [periplasm] => Pseudomonas aeruginosa O5 lipopolysaccharide||modified Lipid A|GlcNI-C2-C12:0|GlcNI-C3-C10:0|GlcNII-C2prime-C12:0|GlcNII-C3prime-C10:0|GlcNI-C1-AraN GlcNII-C1prime-AraN [extracellular]
   Genes: ostA and PA3988
   Note: PROTEIN_ASSOCIATION: OstA and PA3988
PROTEIN_CLASS: null
SOURCE: Curation
DGR: null
DGR_ERROR: null
KEGG: null
METACYC: null
BIGG: null
IMO1056: null
KEGG_PATHWAY: null
METACYC_PATHWAY: null
MODELSEED_PATHWAY: null
REFERENCES: null

255. Pseudomonas aeruginosa O5 lipopolysaccharide export via shuttle (periplasm to extracellular space)||modified Lipid A|GlcNI-C2-C12:0-secondary-C12:0(2-OH)|GlcNI-C3-C10:0|GlcNII-C2prime-C12:0|GlcNII-C3prime-C10:0|GlcNI-C1-AraN GlcNII-C1prime-AraN[e]
   Pseudomonas aeruginosa LPS common antigen||modified Lipid A|GlcNI-C2-C12:0-secondary-C12:0(2-OH)|GlcNI-C3-C10:0|GlcNII-C2prime-C12:0|GlcNII-C3prime-C10:0|GlcNI-C1-AraN GlcNII-C1prime-AraN [periplasm] => Pseudomonas aeruginosa O5 lipopolysaccharide||modified Lipid A|GlcNI-C2-C12:0-secondary-C12:0(2-OH)|GlcNI-C3-C10:0|GlcNII-C2prime-C12:0|GlcNII-C3prime-C10:0|GlcNI-C1-AraN GlcNII-C1prime-AraN [extracellular]
   Genes: ostA and PA3988
   Note: PROTEIN_ASSOCIATION: OstA and PA3988
PROTEIN_CLASS: null
SOURCE: Curation
DGR: null
DGR_ERROR: null
KEGG: null
METACYC: null
BIGG: null
IMO1056: null
KEGG_PATHWAY: null
METACYC_PATHWAY: null
MODELSEED_PATHWAY: null
REFERENCES: null

256. Pseudomonas aeruginosa O5 lipopolysaccharide export via shuttle (periplasm to extracellular space)||modified Lipid A|GlcNI-C2-C12:0-secondary-C12:0|GlcNI-C3-C10:0|GlcNII-C2prime-C12:0-secondary-C12:0|GlcNII-C3prime-C10:0|GlcNII-C1prime-AraN[e]
   Pseudomonas aeruginosa LPS common antigen||modified Lipid A|GlcNI-C2-C12:0-secondary-C12:0|GlcNI-C3-C10:0|GlcNII-C2prime-C12:0-secondary-C12:0|GlcNII-C3prime-C10:0|GlcNII-C1prime-AraN [periplasm] => Pseudomonas aeruginosa O5 lipopolysaccharide||modified Lipid A|GlcNI-C2-C12:0-secondary-C12:0|GlcNI-C3-C10:0|GlcNII-C2prime-C12:0-secondary-C12:0|GlcNII-C3prime-C10:0|GlcNII-C1prime-AraN [extracellular]
   Genes: ostA and PA3988
   Note: PROTEIN_ASSOCIATION: OstA and PA3988
PROTEIN_CLASS: null
SOURCE: Curation
DGR: null
DGR_ERROR: null
KEGG: null
METACYC: null
BIGG: null
IMO1056: null
KEGG_PATHWAY: null
METACYC_PATHWAY: null
MODELSEED_PATHWAY: null
REFERENCES: null

257. Pseudomonas aeruginosa O5 lipopolysaccharide export via shuttle (periplasm to extracellular space)||modified Lipid A|GlcNI-C2-C12:0-secondary-C12:0(2-OH)|GlcNI-C3-C10:0|GlcNII-C2prime-C12:0-secondary-C12:0|GlcNII-C3prime-C10:0|GlcNII-C1prime-AraN[e]
   Pseudomonas aeruginosa LPS common antigen||modified Lipid A|GlcNI-C2-C12:0-secondary-C12:0(2-OH)|GlcNI-C3-C10:0|GlcNII-C2prime-C12:0-secondary-C12:0|GlcNII-C3prime-C10:0|GlcNII-C1prime-AraN [periplasm] => Pseudomonas aeruginosa O5 lipopolysaccharide||modified Lipid A|GlcNI-C2-C12:0-secondary-C12:0(2-OH)|GlcNI-C3-C10:0|GlcNII-C2prime-C12:0-secondary-C12:0|GlcNII-C3prime-C10:0|GlcNII-C1prime-AraN [extracellular]
   Genes: ostA and PA3988
   Note: PROTEIN_ASSOCIATION: OstA and PA3988
PROTEIN_CLASS: null
SOURCE: Curation
DGR: null
DGR_ERROR: null
KEGG: null
METACYC: null
BIGG: null
IMO1056: null
KEGG_PATHWAY: null
METACYC_PATHWAY: null
MODELSEED_PATHWAY: null
REFERENCES: null

258. Pseudomonas aeruginosa O5 lipopolysaccharide export via shuttle (periplasm to extracellular space)||modified Lipid A|GlcNI-C2-C12:0|GlcNI-C3-C10:0|GlcNII-C2prime-C12:0|GlcNII-C3prime-C10:0|no AraN[p]
   Pseudomonas aeruginosa LPS common antigen||modified Lipid A|GlcNI-C2-C12:0|GlcNI-C3-C10:0|GlcNII-C2prime-C12:0|GlcNII-C3prime-C10:0|no AraN [periplasm] => Pseudomonas aeruginosa O5 lipopolysaccharide||modified Lipid A|GlcNI-C2-C12:0|GlcNI-C3-C10:0|GlcNII-C2prime-C12:0|GlcNII-C3prime-C10:0|no AraN [extracellular]
   Genes: ostA and PA3988
   Note: PROTEIN_ASSOCIATION: OstA and PA3988
PROTEIN_CLASS: null
SOURCE: Curation
DGR: null
DGR_ERROR: null
KEGG: null
METACYC: null
BIGG: null
IMO1056: null
KEGG_PATHWAY: null
METACYC_PATHWAY: null
MODELSEED_PATHWAY: null
REFERENCES: null

259. L-Methionine S-oxide transport via diffusion (extracellular to periplasm, reversible)
   L-Methionine S-oxide [extracellular] <=> L-Methionine S-oxide [periplasm]
   Genes: oprF
   Note: PROTEIN_ASSOCIATION: OprF
PROTEIN_CLASS: 1.B.6
SOURCE: Curation
DGR: null
DGR_ERROR: null
KEGG: null
METACYC: null
BIGG: null
IMO1056: null
KEGG_PATHWAY: null
METACYC_PATHWAY: null
MODELSEED_PATHWAY: null
REFERENCES: null

260. N-Formyl-L-methionine transport via diffusion (extracellular to periplasm, reversible)
   N-Formyl-L-methionine [extracellular] <=> N-Formyl-L-methionine [periplasm]
   Genes: oprF
   Note: PROTEIN_ASSOCIATION: OprF
PROTEIN_CLASS: 1.B.6
SOURCE: Curation
DGR: null
DGR_ERROR: null
KEGG: null
METACYC: null
BIGG: null
IMO1056: null
KEGG_PATHWAY: null
METACYC_PATHWAY: null
MODELSEED_PATHWAY: null
REFERENCES: null

261. Stachydrine transport via diffusion (extracellular to periplasm, reversible)
   Stachydrine [extracellular] <=> Stachydrine [periplasm]
   Genes: oprF
   Note: PROTEIN_ASSOCIATION: OprF
PROTEIN_CLASS: 1.B.6
SOURCE: Curation
DGR: null
DGR_ERROR: null
KEGG: null
METACYC: null
BIGG: null
IMO1056: null
KEGG_PATHWAY: null
METACYC_PATHWAY: null
MODELSEED_PATHWAY: null
REFERENCES: null

262. L-methionine R-oxide transport via diffusion (extracellular to periplasm, reversible)
   L-methionine R-oxide [extracellular] <=> L-methionine R-oxide [periplasm]
   Genes: oprF
   Note: PROTEIN_ASSOCIATION: OprF
PROTEIN_CLASS: 1.B.6
SOURCE: Curation
DGR: null
DGR_ERROR: null
KEGG: null
METACYC: null
BIGG: null
IMO1056: null
KEGG_PATHWAY: null
METACYC_PATHWAY: null
MODELSEED_PATHWAY: null
REFERENCES: null

263. Gluconolactone transport via diffusion (extracellular to periplasm, reversible)
   Gluconolactone [extracellular] <=> Gluconolactone [periplasm]
   Genes: (oprF) or (PA2291) or (oprB) or (PA4099)
   Note: PROTEIN_ASSOCIATION: OprF or OprB or OprA pr PA4099
PROTEIN_CLASS: 1.B.6|1.B.19.1
SOURCE: Curation
DGR: null
DGR_ERROR: null
KEGG: null
METACYC: null
BIGG: null
IMO1056: null
KEGG_PATHWAY: null
METACYC_PATHWAY: null
MODELSEED_PATHWAY: null
REFERENCES: null

264. PPi transport via diffusion (extracellular to periplasm, reversible)
   PPi [extracellular] <=> PPi [periplasm]
   Genes: oprO
   Note: PROTEIN_ASSOCIATION: OprO
PROTEIN_CLASS: 1.B.5.1
SOURCE: Curation
DGR: null
DGR_ERROR: null
KEGG: null
METACYC: null
BIGG: null
IMO1056: null
KEGG_PATHWAY: null
METACYC_PATHWAY: null
MODELSEED_PATHWAY: null
REFERENCES: null

265. Nitrogen transport via diffusion (extracellular to periplasm, reversible)
   N2 [extracellular] <=> N2 [periplasm]
   Genes: none (spontaneous)
   Note: PROTEIN_ASSOCIATION: SPONTANEOUS
PROTEIN_CLASS: SPONTANEOUS
SOURCE: Curation
DGR: null
DGR_ERROR: null
KEGG: null
METACYC: null
BIGG: null
IMO1056: null
KEGG_PATHWAY: null
METACYC_PATHWAY: null
MODELSEED_PATHWAY: null
REFERENCES: null

266. D-Glutamate transport via diffusion (extracellular to periplasm, reversible)
   D-Glutamate [extracellular] <=> D-Glutamate [periplasm]
   Genes: oprF
   Note: PROTEIN_ASSOCIATION: OprF
PROTEIN_CLASS: 1.B.6
SOURCE: Curation
DGR: null
DGR_ERROR: null
KEGG: null
METACYC: null
BIGG: null
IMO1056: null
KEGG_PATHWAY: null
METACYC_PATHWAY: null
MODELSEED_PATHWAY: null
REFERENCES: null

267. Malonate transport via diffusion (extracellular to periplasm, reversible)
   Malonate [extracellular] <=> Malonate [periplasm]
   Genes: oprF
   Note: PROTEIN_ASSOCIATION: OprF
PROTEIN_CLASS: 1.B.6
SOURCE: Curation
DGR: null
DGR_ERROR: null
KEGG: null
METACYC: null
BIGG: null
IMO1056: null
KEGG_PATHWAY: null
METACYC_PATHWAY: null
MODELSEED_PATHWAY: null
REFERENCES: null

268. D-Lysine transport via diffusion (extracellular to periplasm, reversible)
   D-Lysine [extracellular] <=> D-Lysine [periplasm]
   Genes: oprF
   Note: PROTEIN_ASSOCIATION: OprF
PROTEIN_CLASS: 1.B.6
SOURCE: Curation
DGR: null
DGR_ERROR: null
KEGG: null
METACYC: null
BIGG: null
IMO1056: null
KEGG_PATHWAY: null
METACYC_PATHWAY: null
MODELSEED_PATHWAY: null
REFERENCES: null

269. (R)-3-Hydroxybutanoate transport via diffusion (extracellular to periplasm, reversible)
   (R)-3-Hydroxybutanoate [extracellular] <=> (R)-3-Hydroxybutanoate [periplasm]
   Genes: oprF
   Note: PROTEIN_ASSOCIATION: OprF
PROTEIN_CLASS: 1.B.6
SOURCE: Curation
DGR: null
DGR_ERROR: null
KEGG: null
METACYC: null
BIGG: null
IMO1056: null
KEGG_PATHWAY: null
METACYC_PATHWAY: null
MODELSEED_PATHWAY: null
REFERENCES: null

270. Cis,cis-Muconate transport via diffusion (extracellular to periplasm, reversible)
   cis,cis-Muconate [extracellular] <=> cis,cis-Muconate [periplasm]
   Genes: oprF
   Note: PROTEIN_ASSOCIATION: OprF
PROTEIN_CLASS: 1.B.6
SOURCE: Curation
DGR: null
DGR_ERROR: null
KEGG: null
METACYC: null
BIGG: null
IMO1056: null
KEGG_PATHWAY: null
METACYC_PATHWAY: null
MODELSEED_PATHWAY: null
REFERENCES: null

271. D-Valine transport via diffusion (extracellular to periplasm, reversible)
   D-Valine [extracellular] <=> D-Valine [periplasm]
   Genes: oprF
   Note: PROTEIN_ASSOCIATION: OprF
PROTEIN_CLASS: 1.B.6
SOURCE: Curation
DGR: null
DGR_ERROR: null
KEGG: null
METACYC: null
BIGG: null
IMO1056: null
KEGG_PATHWAY: null
METACYC_PATHWAY: null
MODELSEED_PATHWAY: null
REFERENCES: null

272. Lead transport via diffusion (extracellular to periplasm, reversible)
   Pb [extracellular] <=> Pb [periplasm]
   Genes: oprF
   Note: PROTEIN_ASSOCIATION: OprF
PROTEIN_CLASS: 1.B.6
SOURCE: Curation
DGR: null
DGR_ERROR: null
KEGG: null
METACYC: null
BIGG: null
IMO1056: null
KEGG_PATHWAY: null
METACYC_PATHWAY: null
MODELSEED_PATHWAY: null
REFERENCES: null

273. L-Glutamine transport via diffusion (extracellular to periplasm, reversible)
   L-Glutamine [extracellular] <=> L-Glutamine [periplasm]
   Genes: (oprD) or (oprF)
   Note: PROTEIN_ASSOCIATION: OprF or OprD
PROTEIN_CLASS: 1.B.6
SOURCE: Curation
DGR: null
DGR_ERROR: null
KEGG: null
METACYC: null
BIGG: null
IMO1056: null
KEGG_PATHWAY: null
METACYC_PATHWAY: null
MODELSEED_PATHWAY: null
REFERENCES: null

274. L-Cysteine transport via diffusion (extracellular to periplasm, reversible)
   L-Cysteine [extracellular] <=> L-Cysteine [periplasm]
   Genes: oprF
   Note: PROTEIN_ASSOCIATION: OprF
PROTEIN_CLASS: 1.B.6
SOURCE: Curation
DGR: null
DGR_ERROR: null
KEGG: null
METACYC: null
BIGG: null
IMO1056: null
KEGG_PATHWAY: null
METACYC_PATHWAY: null
MODELSEED_PATHWAY: null
REFERENCES: null

275. D-Ribose transport via diffusion (extracellular to periplasm, reversible)
   D-Ribose [extracellular] <=> D-Ribose [periplasm]
   Genes: (oprF) or (PA2291) or (oprB) or (PA4099)
   Note: PROTEIN_ASSOCIATION: OprF or OprB or OprA pr PA4099
PROTEIN_CLASS: 1.B.6|1.B.19.1
SOURCE: Curation
DGR: null
DGR_ERROR: null
KEGG: null
METACYC: null
BIGG: null
IMO1056: null
KEGG_PATHWAY: null
METACYC_PATHWAY: null
MODELSEED_PATHWAY: null
REFERENCES: null

276. D-Mannose transport via diffusion (extracellular to periplasm, reversible)
   D-Mannose [extracellular] <=> D-Mannose [periplasm]
   Genes: (oprF) or (PA2291) or (oprB) or (PA4099)
   Note: PROTEIN_ASSOCIATION: OprF or OprB or OprA pr PA4099
PROTEIN_CLASS: 1.B.6|1.B.19.1
SOURCE: Curation
DGR: null
DGR_ERROR: null
KEGG: null
METACYC: null
BIGG: null
IMO1056: null
KEGG_PATHWAY: null
METACYC_PATHWAY: null
MODELSEED_PATHWAY: null
REFERENCES: null

277. Taurine transport via diffusion (extracellular to periplasm, reversible)
   Taurine [extracellular] <=> Taurine [periplasm]
   Genes: oprF
   Note: PROTEIN_ASSOCIATION: OprF
PROTEIN_CLASS: 1.B.6
SOURCE: Curation
DGR: null
DGR_ERROR: null
KEGG: null
METACYC: null
BIGG: null
IMO1056: null
KEGG_PATHWAY: null
METACYC_PATHWAY: null
MODELSEED_PATHWAY: null
REFERENCES: null

278. H2S2O3 transport via diffusion (extracellular to periplasm, reversible)
   H2S2O3 [extracellular] <=> H2S2O3 [periplasm]
   Genes: oprF
   Note: PROTEIN_ASSOCIATION: OprF
PROTEIN_CLASS: 1.B.6
SOURCE: Curation
DGR: null
DGR_ERROR: null
KEGG: null
METACYC: null
BIGG: null
IMO1056: null
KEGG_PATHWAY: null
METACYC_PATHWAY: null
MODELSEED_PATHWAY: null
REFERENCES: null

279. D-Mannitol transport via diffusion (extracellular to periplasm, reversible)
   D-Mannitol [extracellular] <=> D-Mannitol [periplasm]
   Genes: (oprF) or (PA2291) or (oprB) or (PA4099)
   Note: PROTEIN_ASSOCIATION: OprF or OprB or OprA pr PA4099
PROTEIN_CLASS: 1.B.6|1.B.19.1
SOURCE: Curation
DGR: null
DGR_ERROR: null
KEGG: null
METACYC: null
BIGG: null
IMO1056: null
KEGG_PATHWAY: null
METACYC_PATHWAY: null
MODELSEED_PATHWAY: null
REFERENCES: null

280. L-Cystine transport via diffusion (extracellular to periplasm, reversible)
   L-Cystine [extracellular] <=> L-Cystine [periplasm]
   Genes: oprF
   Note: PROTEIN_ASSOCIATION: OprF
PROTEIN_CLASS: 1.B.6
SOURCE: Curation
DGR: null
DGR_ERROR: null
KEGG: null
METACYC: null
BIGG: null
IMO1056: null
KEGG_PATHWAY: null
METACYC_PATHWAY: null
MODELSEED_PATHWAY: null
REFERENCES: null

281. L-Cysteate transport via diffusion (extracellular to periplasm, reversible)
   L-Cysteate [extracellular] <=> L-Cysteate [periplasm]
   Genes: oprF
   Note: PROTEIN_ASSOCIATION: OprF
PROTEIN_CLASS: 1.B.6
SOURCE: Curation
DGR: null
DGR_ERROR: null
KEGG: null
METACYC: null
BIGG: null
IMO1056: null
KEGG_PATHWAY: null
METACYC_PATHWAY: null
MODELSEED_PATHWAY: null
REFERENCES: null

282. Vitamin B12r transport via diffusion (extracellular to periplasm, reversible)
   Vitamin B12r [extracellular] <=> Vitamin B12r [periplasm]
   Genes: oprF
   Note: PROTEIN_ASSOCIATION: OprF
PROTEIN_CLASS: 1.B.6
SOURCE: Curation
DGR: null
DGR_ERROR: null
KEGG: null
METACYC: null
BIGG: null
IMO1056: null
KEGG_PATHWAY: null
METACYC_PATHWAY: null
MODELSEED_PATHWAY: null
REFERENCES: null

283. Cbl transport via diffusion (extracellular to periplasm, reversible)
   Cbl [extracellular] <=> Cbl [periplasm]
   Genes: oprF
   Note: PROTEIN_ASSOCIATION: OprF
PROTEIN_CLASS: 1.B.6
SOURCE: Curation
DGR: null
DGR_ERROR: null
KEGG: null
METACYC: null
BIGG: null
IMO1056: null
KEGG_PATHWAY: null
METACYC_PATHWAY: null
MODELSEED_PATHWAY: null
REFERENCES: null

284. Cys-Gly transport via diffusion (extracellular to periplasm, reversible)
   Cys-Gly [extracellular] <=> Cys-Gly [periplasm]
   Genes: (PA0189) or (PA0240) or (oprE) or (oprD) or (PA1025) or (oprF) or (PA2213) or (PA2420) or (PA2760) or (PA3038) or (PA3588) or (PA4137) or (PA4179)
   Note: PROTEIN_ASSOCIATION: OprF or OprD or PA2760 or PA0189 or PA3038 or PA1025 or PA0240 or PA2213 or PA4137 or PA3588 or PA4179 or PA2420 or OprE
PROTEIN_CLASS: 1.B.-
SOURCE: Curation
DGR: null
DGR_ERROR: null
KEGG: null
METACYC: null
BIGG: null
IMO1056: null
KEGG_PATHWAY: null
METACYC_PATHWAY: null
MODELSEED_PATHWAY: null
REFERENCES: null

285. Thyminose transport via diffusion (extracellular to periplasm, reversible)
   Thyminose [extracellular] <=> Thyminose [periplasm]
   Genes: (oprF) or (PA2291) or (oprB) or (PA4099)
   Note: PROTEIN_ASSOCIATION: OprF or OprB or OprA pr PA4099
PROTEIN_CLASS: 1.B.6|1.B.19.1
SOURCE: Curation
DGR: null
DGR_ERROR: null
KEGG: null
METACYC: null
BIGG: null
IMO1056: null
KEGG_PATHWAY: null
METACYC_PATHWAY: null
MODELSEED_PATHWAY: null
REFERENCES: null

286. Isethionate transport via diffusion (extracellular to periplasm, reversible)
   Isethionate [extracellular] <=> Isethionate [periplasm]
   Genes: oprF
   Note: PROTEIN_ASSOCIATION: OprF
PROTEIN_CLASS: 1.B.6
SOURCE: Curation
DGR: null
DGR_ERROR: null
KEGG: null
METACYC: null
BIGG: null
IMO1056: null
KEGG_PATHWAY: null
METACYC_PATHWAY: null
MODELSEED_PATHWAY: null
REFERENCES: null

287. Vitamin_B12 transport via diffusion (extracellular to periplasm, reversible)
   Vitamin B12 [extracellular] <=> Vitamin B12 [periplasm]
   Genes: oprF
   Note: PROTEIN_ASSOCIATION: OprF
PROTEIN_CLASS: 1.B.6
SOURCE: Curation
DGR: null
DGR_ERROR: null
KEGG: null
METACYC: null
BIGG: null
IMO1056: null
KEGG_PATHWAY: null
METACYC_PATHWAY: null
MODELSEED_PATHWAY: null
REFERENCES: null

288. Ferrichrome transport via diffusion (extracellular to periplasm, reversible)
   Ferrichrome [extracellular] <=> Ferrichrome [periplasm]
   Genes: oprF
   Note: PROTEIN_ASSOCIATION: OprF
PROTEIN_CLASS: 1.B.6
SOURCE: Curation
DGR: null
DGR_ERROR: null
KEGG: null
METACYC: null
BIGG: null
IMO1056: null
KEGG_PATHWAY: null
METACYC_PATHWAY: null
MODELSEED_PATHWAY: null
REFERENCES: null

289. Fe-enterochlin transport via diffusion (extracellular to periplasm, reversible)
   Fe-enterochlin [extracellular] <=> Fe-enterochlin [periplasm]
   Genes: pfeA
   Note: PROTEIN_ASSOCIATION: PfeA
PROTEIN_CLASS: 1.B.6
SOURCE: Curation
DGR: null
DGR_ERROR: null
KEGG: null
METACYC: null
BIGG: null
IMO1056: null
KEGG_PATHWAY: null
METACYC_PATHWAY: null
MODELSEED_PATHWAY: null
REFERENCES: null

290. Phosphonate transport via diffusion (extracellular to periplasm, reversible)
   Phosphonate [extracellular] <=> Phosphonate [periplasm]
   Genes: oprF
   Note: PROTEIN_ASSOCIATION: OprF
PROTEIN_CLASS: 1.B.6
SOURCE: Curation
DGR: null
DGR_ERROR: null
KEGG: null
METACYC: null
BIGG: null
IMO1056: null
KEGG_PATHWAY: null
METACYC_PATHWAY: null
MODELSEED_PATHWAY: null
REFERENCES: null

291. Methanesulfonate transport via diffusion (extracellular to periplasm, reversible)
   methanesulfonate [extracellular] <=> methanesulfonate [periplasm]
   Genes: oprF
   Note: PROTEIN_ASSOCIATION: OprF
PROTEIN_CLASS: 1.B.6
SOURCE: Curation
DGR: null
DGR_ERROR: null
KEGG: null
METACYC: null
BIGG: null
IMO1056: null
KEGG_PATHWAY: null
METACYC_PATHWAY: null
MODELSEED_PATHWAY: null
REFERENCES: null